2702.177 (emmamglass/Gardnerella_Pangenome): Vitamin B6 metabolism
Organism: Gardnerella vaginalis
4 reactions and 4 genes.
The model file names no subsystems; reactions are grouped by the subsystem or pathway that their identifiers have in BiGG, VMH, KEGG or MetaCyc, so a group may be only a fragment of its pathway.
The model names genes by KEGG entries, such as gva:HMPREF0424_1019. These are probably homologs, not this organism's own genes.

1. O-Phospho-4-hydroxy-L-threonine phospho-lyase (adding water), EC 4.2.3.1
   4-(Phosphonooxy)-threonine + H2O → 4-Hydroxy-L-threonine + Phosphate  (cytosol)
   Genes: gva:HMPREF0424_1019

2. PYRIDOXINE-4-DEHYDROGENASE-RXN, EC 1.1.1.65
   Pyridoxol + NADP ⇌ Pyridoxal + NADPH + H+  (cytosol)
   Genes: gva:HMPREF0424_0214

3. ATP:pyridoxal 5'-phosphotransferase, EC 2.7.1.35
   ATP + Pyridoxal ⇌ ADP + Pyridoxal phosphate + H+  (cytosol)

4. R07456
   Pyridoxal phosphate + L-Glutamate → L-Glutamine + Glyceraldehyde3-phosphate + D-Ribulose5-phosphate  (cytosol)
   Genes: gva:HMPREF0424_1060 or gva:HMPREF0424_1059